Glycerophospholipid metabolism in an organism or community that the file does not name
Subsystem of GFM_TBepimetabat3207_SEED_model (celawson87/reverseEcology), a genome-scale metabolic model of an organism or community that the file does not name. It holds 4 reactions and 2 genes.
The model file names no subsystems; reactions are grouped by the subsystem or pathway that their identifiers have in BiGG, VMH, KEGG or MetaCyc, so a group may be only a fragment of its pathway.

1. sn-Glycero-3-phosphoethanolamine glycerophosphohydrolase (rxn01073_c0), EC 3.1.4.2
   H2O + Glycerophosphoethanolamine => Aminoethanol + Glycerol-3-phosphate  (cytosol_0)
   Genes: kb|g.236056.CDS.1069

2. sn-Glycerol-3-phosphate:NADP+ 2-oxidoreductase (rxn00612_c0), EC 1.1.1.261
   NADP + Glycerol-3-phosphate <=> H+ + Glycerone-phosphate + NADPH  (cytosol_0)
   Genes: kb|g.236056.CDS.738

3. sn-Glycerol-3-phosphate:NAD+ 2-oxidoreductase (rxn00611_c0), EC 1.1.1.8
   Glycerol-3-phosphate + NAD <=> H+ + NADH + Glycerone-phosphate  (cytosol_0)
   Genes: kb|g.236056.CDS.738

4. sn-Glycero-3-phosphocholine glycerophosphohydrolase (rxn00758_c0), EC 3.1.4.2
   Glycerophosphocholine + H2O => Glycerol-3-phosphate + Choline  (cytosol_0)
   Genes: kb|g.236056.CDS.1069